A KEGG organism pathway
Organism: Streptococcus pyogenes MGAS2096 (serotype M12) (Prokaryotes > Bacteria > Bacilli > Streptococcus)
Genes are placed on KEGG's reference pathway by orthology. The organism may not use every step.

Reactions:
  D-Fructose 6-phosphate <=> D-Mannose 6-phosphate. D-Mannose 6-phosphate <=> D-Fructose 6-phosphate (R00772, EC 5.3.1.8). Catalysed by mannose-6-phosphate isomerase: pmi (MGAS2096_Spy1563).
  D-Fructose => D-Fructose 6-phosphate. ATP + D-Fructose <=> ADP + D-Fructose 6-phosphate (R00760, EC 2.7.1.4). Catalysed by fructokinase: scrK (MGAS2096_Spy1564).
  D-Fructose 6-phosphate => D-Fructose 1,6-bisphosphate. ATP + D-Fructose 6-phosphate <=> ADP + D-Fructose 1,6-bisphosphate (R00756, EC 2.7.1.11). Catalysed by 6-phosphofructokinase 1: pfk (MGAS2096_Spy1049).
  D-Fructose 1,6-bisphosphate <=> D-Glyceraldehyde 3-phosphate. D-Fructose 1,6-bisphosphate <=> Glycerone phosphate + D-Glyceraldehyde 3-phosphate (R01068, EC 4.1.2.13). Catalysed by fructose-bisphosphate aldolase, class II: fba (MGAS2096_Spy1631).
  D-Glyceraldehyde 3-phosphate <=> Glycerone phosphate (R01015, EC 5.3.1.1). Catalysed by triosephosphate isomerase (TIM): tpi (MGAS2096_Spy0521).
  D-Fructose 1-phosphate <=> Glycerone phosphate + D-Glyceraldehyde (R02568, EC 4.1.2.13). Catalysed by fructose-bisphosphate aldolase, class II: fba.
  D-Fructose 1-phosphate => D-Fructose 1,6-bisphosphate. ATP + D-Fructose 1-phosphate <=> ADP + D-Fructose 1,6-bisphosphate (R13203, EC 2.7.1.56). Catalysed by 1-phosphofructokinase: fruB (MGAS2096_Spy0731), MGAS2096_Spy0732.
  D-Fructose => D-Fructose 1-phosphate. Protein N(pi)-phospho-L-histidine + D-Fructose <=> Protein histidine + D-Fructose 1-phosphate (R03232, EC 2.7.1.202). Catalysed by fructose PTS system EIIBC or EIIC component: fruA (MGAS2096_Spy0733).
  D-Mannose => D-Mannose 6-phosphate. Protein N(pi)-phospho-L-histidine + D-Mannose <=> Protein histidine + D-Mannose 6-phosphate (R02630, EC 2.7.1.191). Catalysed by mannose PTS system EIIA component: MGAS2096_Spy0854; mannose PTS system EIIAB component: manL (MGAS2096_Spy1505); mannose PTS system EIIC component: manM (MGAS2096_Spy1507), ptsC (MGAS2096_Spy0856); mannose PTS system EIID component: manN (MGAS2096_Spy1508), ptsD (MGAS2096_Spy0857).

Name of this pathway: Fructose and mannose metabolism - Streptococcus pyogenes MGAS2096 (serotype M12)
KEGG pathway spj00051
Class: Metabolism > Carbohydrate metabolism
